One subsystem of Gut microbiome atlas model msp_0052, a genome-scale metabolic model of Blautia sp. CAG:257 (metagenomic species pangenome msp_0052): 10 reactions.
The model file names no subsystems; reactions are grouped by the subsystem or pathway that their identifiers have in BiGG, VMH, KEGG or MetaCyc, so a group may be only a fragment of its pathway.

- H2O + 3-Fumarylpyruvate => Pyruvate + H+ + Fumarate in the cytosol. 3-Fumarylpyruvate acylhydrolase (EC 3.7.1.5), no gene assigned.
- 2,4-Dihydroxyhept-2-enedioate => Pyruvate + 4-Oxobutanoate in the cytosol. rxn01203 (EC 4.1.2.-), no gene assigned.
- ATP + CoA + H+ + 4-Hydroxyphenylacetate => PPi + AMP + 4-Hydroxyphenylacetyl-CoA in the cytosol. 4-Hydroxyphenylacetate:CoA ligase (AMP-forming) (EC 6.2.1.30, 6.2.1.-), no gene assigned.
- NADH + H+ + 4-Hydroxyphenylacetaldehyde => NAD + Tyrosol in the cytosol. 4-Hydroxyphenylethanol:NAD+ oxidoreductase (EC 1.1.1.90), no gene assigned.
- H2O + NAD + 5-Carboxymethyl-2-hydroxymuconic semialdehyde => NADH + 2 H+ + 5-Carboxymethyl-2-hydroxymuconate in the cytosol. 5-carboxymethyl-2-hydroxymuconic-semialdehyde:NAD+ oxidoreductase (EC 1.2.1.45, 1.2.1.60), no gene assigned.
- 5-Carboxymethyl-2-hydroxymuconate => 5-Carboxy-2-oxohept-3-enedioate in the cytosol. 5-Carboxymethyl-2-hydroxymuconate (EC 5.3.3.10), no gene assigned.
- H+ + 5-Carboxy-2-oxohept-3-enedioate => CO2 + 2-Hydroxyhepta-2,4-dienedioate in the cytosol. 5-Oxopent-3-ene-1,2,5-tricarboxylate carboxy-lyase (EC 4.1.1.68), no gene assigned.
- 2-Hydroxyhepta-2,4-dienedioate => 2-Oxohept-3-enedioate in the cytosol. rxn02885 (EC 5.3.3.-), no gene assigned.
- H2O + NADP + 5-Carboxymethyl-2-hydroxymuconic semialdehyde => NADPH + 2 H+ + 5-Carboxymethyl-2-hydroxymuconate in the cytosol. 5-Carboxymethyl-2-hydroxymuconic-semialdehyde:NADP+ oxidoreductase (EC 1.2.1.45), no gene assigned.
- NADH + H+ + 3,4-Dihydroxymandelaldehyde => NAD + 3,4-Dihydroxyphenylethyleneglycol in the cytosol. 3,4-Dihydroxyphenylethyleneglycol:NAD+ oxidoreductase (EC 1.1.1.1), no gene assigned.

Subsystem: Tyrosine metabolism